AGORA2 Helicobacter pylori Hp H 44: Cell wall biosynthesis
Organism: Helicobacter pylori Hp H 44
35 reactions and 26 genes.
Reactions are grouped by the subsystem they have in other AGORA2 strains.

- CMP + 2 H+ + Plasmenylethanolamine <-> 1-Alkenyl-2-acylglycerol + CDP-ethanolamine(1-) in the cytoplasm. R07384, encoded by AYS73_RS02675 or WP_001883190.1.
- Ethanolamine -> Acetaldehyde + Ammonium in the cytoplasm. Ethanolamine ammonia-lyase (EC 4.3.1.7), encoded by AYS73_RS05825 or WP_000893861.1.
- Acetyl-CoA + D-Glucosamine 1-phosphate -> N-Acetyl-D-glucosamine 1-phosphate + CoA + H+ in the cytoplasm. glucosamine-1-phosphate N-acetyltransferase (EC 2.3.1.157), encoded by 992049.3.753_5_4.peg.
- ATP + Ammonium + Undecaprenyl-diphospho-N-acetylmuramoyl-(N-acetylglucosamine)-L-alanyl-D-glutamyl-L-lysyl-D-alanyl-D-alanine -> ADP + H+ + phosphate + Undecaprenyl-diphospho-N-acetylmuramoyl-(N-acetylglucosamine)-L-alanyl-D-glutaminyl-L-lysyl-D-alanyl-D-alanine in the cytoplasm. glutamine synthetase (uaaAgld) (EC 6.3.1.2), encoded by AYS73_RS02760.
- Glycerol 3-phosphate + fa6coa,Iso-C16:0 CoA Isohexadecanoyl-CoA <-> 1-hexadecanoyl-sn-glycerol 3-phosphate + CoA in the cytoplasm. Hexadecanoyl(palmitoyl)-glycerol-3-phosphate O-acyltransferase, encoded by WP_001874782.1 or (AYS73_RS01340 and AYS73_RS07765).
- D-Glucosamine 1-phosphate <-> D-Glucosamine 6-phosphate in the cytoplasm. phosphoglucosamine mutase (EC 5.4.2.10), encoded by 992049.3.1389_3.peg or 992049.3.151_3.peg.
- Glycerol 3-phosphate + Stearoyl-CoA (n-C18:0CoA) -> 1-octadecanoyl-sn-glycerol 3-phosphate + CoA in the cytoplasm. Stearoyl-glycerol-3-phosphate O-acyltransferase, encoded by WP_001874782.1 or (AYS73_RS07765 and AYS73_RS01340).
- Glycerol 3-phosphate + Tetradecanoyl-CoA (n-C14:0CoA) <-> 1-tetradecanoyl-sn-glycerol 3-phosphate + CoA in the cytoplasm. Tetradecanoyl-CoA(myristoyl)-glycerol-3-phosphate O-acyltransferase, encoded by WP_001874782.1 or (AYS73_RS07765 and AYS73_RS01340).
- dTDP-4-dehydro-6-deoxy-alpha-D-glucose(2-) -> dTDP-4-dehydro-6-deoxy-L-mannose(2-) in the cytoplasm. DTDP-4-Dehydrorhamnose 3, 5-Epimerase (EC 5.1.3.13), no gene assigned.
- Myristoyllipoteichoic acid (n=24), linked, unsubstituted + 24 UDP-N-acetyl-alpha-D-glucosamine(2-) <-> 24 H+ + Myristoyllipoteichoic acid (n=24), linked, N-acetyl-D-glucosamine + 24 UDP in the cytoplasm. myristoyl-lipoteichoic acid synthesis (n=24), linked, N-acetylglucosamine substituted (EC 2.7.8.-), encoded by AYS73_RS00305.
- Palmitoyllipoteichoic acid (n=24), linked, unsubstituted + 24 UDP-N-acetyl-alpha-D-glucosamine(2-) <-> 24 H+ + Palmitoyllipoteichoic acid (n=24), linked, N-acetyl-D-glucosamine + 24 UDP in the cytoplasm. palmitoyl-lipoteichoic acid synthesis (n=24), linked, N-acetylglucosamine substituted (EC 2.7.8.-), encoded by AYS73_RS00305.
- Stearoyllipoteichoic acid (n=24), linked, unsubstituted + 24 UDP-N-acetyl-alpha-D-glucosamine(2-) <-> 24 H+ + Stearoyllipoteichoic acid (n=24), linked, N-acetyl-D-glucosamine + 24 UDP in the cytoplasm. stearoyl-lipoteichoic acid synthesis (n=24), linked, N-acetylglucosamine substituted (EC 2.7.8.-), encoded by AYS73_RS00305.
- Anteisopentadecanoyllipoteichoic acid (n=24), linked, unsubstituted + 24 UDP-N-acetyl-alpha-D-glucosamine(2-) <-> Anteisopentadecanoyllipoteichoic acid (n=24), linked, N-acetyl-D-glucosamine + 24 H+ + 24 UDP in the cytoplasm. anteisopentadecanoyl-lipoteichoic acid synthesis (n=24), linked, N-acetylglucosamine substituted (EC 2.7.8.-), encoded by AYS73_RS00305.
- Anteisoheptadecanoyllipoteichoic acid (n=24), linked, unsubstituted + 24 UDP-N-acetyl-alpha-D-glucosamine(2-) <-> Anteisoheptadecanoyllipoteichoic acid (n=24), linked, N-acetyl-D-glucosamine + 24 H+ + 24 UDP in the cytoplasm. anteisoheptadecanoyl-lipoteichoic acid synthesis (n=24), linked, N-acetylglucosamine substituted (EC 2.7.8.-), encoded by AYS73_RS00305.
- Isotetradecanoyllipoteichoic acid (n=24), linked, unsubstituted + 24 UDP-N-acetyl-alpha-D-glucosamine(2-) <-> 24 H+ + Isotetradecanoyllipoteichoic acid (n=24), linked, N-acetyl-D-glucosamine + 24 UDP in the cytoplasm. isotetradecanoyl-lipoteichoic acid synthesis (n=24), linked, N-acetylglucosamine substituted (EC 2.7.8.-), encoded by AYS73_RS00305.
- Isopentadecanoyllipoteichoic acid (n=24), linked, unsubstituted + 24 UDP-N-acetyl-alpha-D-glucosamine(2-) <-> 24 H+ + Isopentadecanoyllipoteichoic acid (n=24), linked, N-acetyl-D-glucosamine + 24 UDP in the cytoplasm. isopentadecanoyl-lipoteichoic acid synthesis (n=24), linked, N-acetylglucosamine substituted (EC 2.7.8.-), encoded by AYS73_RS00305.
- Isohexadecanoyllipoteichoic acid (n=24), linked, unsubstituted + 24 UDP-N-acetyl-alpha-D-glucosamine(2-) <-> 24 H+ + Isohexadecanoyllipoteichoic acid (n=24), linked, N-acetyl-D-glucosamine + 24 UDP in the cytoplasm. isohexadecanoyl-lipoteichoic acid synthesis (n=24), linked, N-acetylglucosamine substituted (EC 2.7.8.-), encoded by AYS73_RS00305.
- Isoheptadecanoyllipoteichoic acid (n=24), linked, unsubstituted + 24 UDP-N-acetyl-alpha-D-glucosamine(2-) <-> 24 H+ + Isoheptadecanoyllipoteichoic acid (n=24), linked, N-acetyl-D-glucosamine + 24 UDP in the cytoplasm. isoheptadecanoyl-lipoteichoic acid synthesis (n=24), linked, N-acetylglucosamine substituted (EC 2.7.8.-), encoded by AYS73_RS00305.
- H+ + NADPH + UDP-N-acetyl-3-O-(1-carboxyvinyl)-D-glucosamine -> NADP+ + UDP-N-acetylmuramate in the cytoplasm. UDP-N-acetylenolpyruvoylglucosamine reductase (EC 1.1.1.158), encoded by WP_000894453.1 or AYS73_RS07310.
- L-alanine + ATP + UDP-N-acetylmuramate -> ADP + H+ + phosphate + UDP-N-acetylmuramoyl-L-alanine in the cytoplasm. UDP-N-acetylmuramoyl-L-alanine synthetase (EC 6.3.2.8), encoded by AYS73_RS03320 or WP_000897528.1.
- ATP + D-Glutamate + UDP-N-acetylmuramoyl-L-alanine -> ADP + H+ + phosphate + UDP-N-acetylmuramoyl-L-alanyl-D-glutamate in the cytoplasm. UDP-N-acetylmuramoyl-L-alanyl-D-glutamate synthetase (EC 6.3.2.9), encoded by AYS73_RS02680 or WP_000703460.1.
- ATP + L-lysine + UDP-N-acetylmuramoyl-L-alanyl-D-glutamate <-> ADP + H+ + phosphate + UDP-N-acetylmuramoyl-L-alanyl-alpha-D-glutamyl-L-lysine in the cytoplasm. UDP-N-acetylmuramoyl-L-alanyl-D-glutamate:L-lysine ligase, encoded by AYS73_RS04625 or WP_000816516.1.
- meso-2,6-Diaminoheptanedioate + ATP + UDP-N-acetylmuramoyl-L-alanyl-D-glutamate -> ADP + H+ + phosphate + UDP-N-acetylmuramoyl-L-alanyl-D-gamma-glutamyl-meso-2,6-diaminopimelate in the cytoplasm. UDP-N-acetylmuramoyl-L-alanyl-D-glutamyl-meso-2,6-diaminopimelate synthetase (EC 6.3.2.13), encoded by AYS73_RS07695.
- D-Alanyl-D-alanine + ATP + UDP-N-acetylmuramoyl-L-alanyl-D-gamma-glutamyl-meso-2,6-diaminopimelate -> ADP + H+ + phosphate + UDP-N-acetylmuramoyl-L-alanyl-D-glutamyl-meso-2,6-diaminopimeloyl-D-alanyl-D-alanine in the cytoplasm. UDP-N-acetylmuramoyl-L-alanyl-D-glutamyl-meso-2,6-diaminopimeloyl-D-alanyl-D-alanine synthetase (EC 6.3.2.15), no gene assigned.
- Undecaprenyl phosphate + UDP-N-acetylmuramoyl-L-alanyl-D-glutamyl-meso-2,6-diaminopimeloyl-D-alanyl-D-alanine -> Undecaprenyl-diphospho-N-acetylmuramoyl-L-alanyl-D-glutamyl-meso-2,6-diaminopimeloyl-D-alanyl-D-alanine + UMP in the cytoplasm. phospho-N-acetylmuramoyl-pentapeptide-transferase (meso-2,6-diaminopimelate) (EC 2.7.8.13), encoded by AYS73_RS02675 or WP_001883190.1.
- UDP-N-acetyl-alpha-D-glucosamine(2-) + Undecaprenyl-diphospho-N-acetylmuramoyl-L-alanyl-D-glutamyl-meso-2,6-diaminopimeloyl-D-alanyl-D-alanine -> H+ + Undecaprenyl-diphospho-N-acetylmuramoyl-(N-acetylglucosamine)-L-ala-D-glu-meso-2,6-diaminopimeloyl-D-ala-D-ala + UDP in the cytoplasm. UDP-N-acetylglucosamine-N-acetylmuramyl-(pentapeptide)pyrophosphoryl-undecaprenol N-acetylglucosamine transferase (EC 2.4.1.227), encoded by WP_000666683.1 or AYS73_RS06060.
- ATP + Ammonium + Undecaprenyl-diphospho-N-acetylmuramoyl-(N-acetylglucosamine)-L-ala-D-glu-meso-2,6-diaminopimeloyl-D-ala-D-ala -> ADP + H+ + phosphate + Undecaprenyl-diphospho-N-acetylmuramoyl-(N-acetylglucosamine)-L-alanyl-D-glutaminyl-meso-2,6-diaminopimeloyl-D-alanyl-D-alanine in the cytoplasm. glutamine synthetase (uaagmda) (EC 6.3.1.2), encoded by AYS73_RS02760.
- Peptidoglycan polymer (n-1 subunits) + H+ + Undecaprenyl-diphospho-N-acetylmuramoyl-(N-acetylglucosamine)-L-ala-D-glu-meso-2,6-diaminopimeloyl-D-ala-D-ala -> Peptidoglycan polymer (n subunits) + CO2 + Undecaprenyl diphosphate in the cytoplasm. Peptidoglycan subunit synthesis, encoded by AYS73_RS03200.
- H2O + Undecaprenyl diphosphate -> H+ + phosphate + Undecaprenyl phosphate in the cytoplasm. undecaprenyl-diphosphatase (EC 3.6.1.27), no gene assigned.
- UDP-N-acetyl-alpha-D-glucosamine(2-) + Undecaprenyl phosphate -> UMP + Undecaprenyl diphospho N-acetyl-glucosamine in the cytoplasm. UDP-N-acetylglucosamine:undecaprenylphosphate N-acetylglucosamine -1-phosphate transferase (EC 2.7.8.33), encoded by AYS73_RS00305.
- UDP-N-acetylmuramoyl-L-alanyl-gamma-D-glutamyl-L-lysyl-D-alanyl-D-alanine + Undecaprenyl phosphate -> Undecaprenyl-diphospho-N-acetylmuramoyl-L-alanyl-gamma-D-glutamyl-L-lysyl-D-alanyl-D-alanine + UMP in the cytoplasm. phospho-N-acetylmuramoyl-pentapeptide-transferase (gamma-glutamate) (EC 2.7.8.13), encoded by AYS73_RS02675 or WP_001883190.1.
- Undecaprenyl-diphospho-N-acetylmuramoyl-L-alanyl-gamma-D-glutamyl-L-lysyl-D-alanyl-D-alanine + UDP-N-acetyl-alpha-D-glucosamine(2-) -> H+ + Undecaprenyl-diphospho-N-acetylmuramoyl-(N-acetylglucosamine)-L-alanyl-gamma-D-glutamyl-L-lysyl-D-alanyl-D-alanine + UDP in the cytoplasm. UDP-N-acetylglucosamine-N-acetylmuramyl-(pentapeptide)pyrophosphoryl-undecaprenol N-acetylglucosamine transferase (EC 2.4.1.227), encoded by AYS73_RS06060 or WP_000666683.1.
- ATP + Ammonium + Undecaprenyl-diphospho-N-acetylmuramoyl-(N-acetylglucosamine)-L-alanyl-gamma-D-glutamyl-L-lysyl-D-alanyl-D-alanine -> ADP + H+ + phosphate + Undecaprenyl-diphospho-N-acetylmuramoyl-(N-acetylglucosamine)-L-alanyl-D-isoglutaminyl-L-lysyl-D-alanyl-D-alanine in the cytoplasm. glutamine synthetase (uaaGgla) (EC 6.3.1.2), encoded by AYS73_RS02760.
- Farnesyl diphosphate + 8 Isopentenyl diphosphate -> 8 Diphosphate + Undecaprenyl diphosphate in the cytoplasm. Undecaprenyl diphosphate synthase (EC 2.5.1.31), encoded by AYS73_RS06425.
- 2-Octaprenyl-6-methoxy-1,4-benzoquinone + S-Adenosyl-L-methionine -> 2-Octaprenyl-3-methyl-6-methoxy-1,4-benzoquinone + S-Adenosyl-L-homocysteine + H+ in the cytoplasm. URFGTT (EC 2.1.1.-), encoded by 992049.3.1584_13.peg.